AGORA2 Acinetobacter baumannii NIPH 24: Sulfur metabolism
Organism: Acinetobacter baumannii NIPH 24
8 reactions and 14 genes.

1. Adenosine phosphosulfate reductase (Menaquinol) (APSRmq), EC 1.8.4.8
   Menaquinol 8 + Phosphoadenosine phosphosulfate -> 2 proton + Menaquinone 8 + adenosine 3,5-bismonophosphate(4-) + Sulfite  (cytosol)
   Genes: 1217646.3.2883_12.peg or 1217646.3.656_12.peg or 1217646.3.918_13.peg

2. AMP,sulfite:(FAD) oxidoreductase (AMPSO3OX), EC 1.8.99.2
   AMP + Flavin adenine dinucleotide oxidized + 2 proton + Sulfite <-> 5-adenylyl sulfate(2-) + Flavin adenine dinucleotide reduced  (cytosol)
   Genes: F996_RS14430 and F996_RS14435

3. sulfite reductase (NADPH2) (SULRi), EC 1.8.1.2
   5 proton + 3 Nicotinamide adenine dinucleotide phosphate - reduced + Sulfite -> 3 Water + Hydrogen sulfide + 3 Nicotinamide adenine dinucleotide phosphate  (cytosol)
   Genes: 1217646.3.585_14.peg

4. Sulfate adenyltransferase (SADT2), EC 2.7.7.4
   ATP + GTP + Water + sulfate -> 5-adenylyl sulfate(2-) + GDP + hydrogenphosphate + Diphosphate  (cytosol)
   Genes: F996_RS18210 and F996_RS18215

5. Taurine dioxygenase (TAUDO), EC 1.14.11.17
   2-Oxoglutarate + O2 + Taurine -> Aminoacetaldehyde + Carbon dioxide + proton + Sulfite + Succinate  (cytosol)
   Genes: F996_RS15775

6. FMN-dependent monooxygenase taurine (TFMO2)
   Reduced FMN + O2 + Taurine -> Aminoacetaldehyde + FMN + Water + proton + Sulfite  (cytosol)
   Genes: F996_RS04945

7. AMP,sulfite:thioredoxin-disulfide oxidoreductase(adenosine-5-phosphosulfate-forming) (PAAMOR), EC 1.8.4.10
   Water + Phosphoadenosine phosphosulfate + Reduced thioredoxin -> AMP + 2 proton + hydrogenphosphate + Sulfite + Oxidized thioredoxin  (cytosol)
   Genes: (F996_RS19485 or F996_RS08550) and F996_RS08550

8. Thioredoxin reductase (EC 1.8.1.9) (TRDRr)
   proton + Nicotinamide adenine dinucleotide phosphate - reduced + Oxidized thioredoxin <-> Nicotinamide adenine dinucleotide phosphate + Reduced thioredoxin  (cytosol)
   Genes: F996_RS20215 or F996_RS18840